EMBL GEMs Fusobacterium periodonticum 2 1 31: Pyruvate metabolism
Organism: Fusobacterium periodonticum 2 1 31
10 reactions and 10 genes.
The model file names no subsystems; reactions are grouped by the subsystem or pathway that their identifiers have in BiGG, VMH, KEGG or MetaCyc, so a group may be only a fragment of its pathway.

1. Acetate kinase, EC 2.7.2.15
   Acetate + ATP ⇌ Acetyl phosphate + ADP  (cytosol)
   Genes: WP_008793303.1

2. Phosphotransacetylase, EC 2.3.1.8
   Acetyl-CoA + Phosphate ⇌ Acetyl phosphate + CoA  (cytosol)
   Genes: WP_008793305.1

3. Alcohol dehydrogenase (ethanol), EC 1.1.1.71
   Ethanol + NAD+ ⇌ Acetaldehyde + H+ + NADH  (cytosol)
   Genes: WP_008794669.1

4. Acetaldehyde dehydrogenase (acetylating), EC 1.2.1.10
   Acetaldehyde + CoA + NAD+ ⇌ Acetyl-CoA + H+ + NADH  (cytosol)
   Genes: WP_005967228.1

5. Lactate racemase, EC 5.1.2.1
   L-Lactate ⇌ D-Lactate  (cytosol)

6. D-lactate dehydrogenase, EC 1.1.1.28
   D-Lactate + NAD+ ⇌ H+ + NADH + Pyruvate  (cytosol)
   Genes: WP_005966911.1 or WP_008794054.1

7. Pyruvate formate lyase, EC 2.3.1.54
   CoA + Pyruvate → Acetyl-CoA + Formate  (cytosol)
   Genes: WP_008793518.1 or (WP_008793517.1 and WP_008793518.1)

8. Pyruvate flavodoxin oxidoreductase, EC 1.2.7.-, 1.2.7.1
   CoA + H+ + Pyruvate + Flavodoxin (oxidized) - obsolete → Acetyl-CoA + CO2 + Flavodoxin (reduced) - obsolete  (cytosol)

9. Pyruvate synthase
   CoA + 2 Flavodoxin semi oxidized + Pyruvate → Acetyl-CoA + CO2 + 2 Flavodoxin reduced + H+  (cytosol)

10. Oxaloacetate decarboxylase, EC 4.1.1.3
   H+ + Oxaloacetate → CO2 + Pyruvate  (cytosol)
   Genes: WP_008794489.1 or (WP_005966511.1 and WP_008794489.1)

Genes: WP_005967228.1, WP_008793303.1, WP_008794669.1, WP_005966911.1, WP_008794054.1, WP_008794489.1, WP_005966511.1, WP_008793518.1, WP_008793517.1, WP_008793305.1